AGORA2 Enterococcus faecium E1623, a genome-scale metabolic model of Enterococcus faecium E1623: subsystems with one or two reactions

1. 4-oxalocrotonate tautomerase, EC 5.3.2.6
   2-Hydroxymuconate ⇌ 4-Oxalocrotonate  (cytosol)
   Genes: OIO_RS16275
2. 4-carboxymuconolactone decarboxylase, EC 4.1.1.44
   2-Carboxy-2,5-dihydro-5-oxofuran-2-acetate + H+ → 5-Oxo-4,5-dihydrofuran-2-acetate + CO2  (cytosol)
   Genes: OIO_RS08380
Subsystem: Benzoate degradation

1. 6-phospho-3-hexuloisomerase, EC 5.3.1.27
   D-arabino-6-Phospho-hex-3-ulose ⇌ D-Fructose 6-phosphate  (cytosol)
   Genes: OIO_RS14290
Subsystem: Methane metabolism

1. acetolactate decarboxylase, EC 4.1.1.5
   (S)-2-Acetolactate + H+ → (R)-Acetoin + CO2  (cytosol)
   Genes: OIO_RS08260
2. acetoin dehydrogenase complex, EC 2.3.1.190
   (R)-Acetoin + CoA + NAD+ ⇌ Acetaldehyde + Acetyl-CoA + H+ + NADH  (cytosol)
Subsystem: Butanoate metabolism

1. Acetyl Coenzyme A Acp Transacylase, EC 2.3.1.38
   acyl carrier protein + Acetyl-CoA ⇌ Acetyl-ACP + CoA  (cytosol)
   Genes: OIO_RS16365 and OIO_RS16385
2. Malonyl Coenzyme A-Acp Transacylase, EC 2.3.1.85
   acyl carrier protein + Malonyl-CoA ⇌ CoA + Malonyl-[acyl-carrier protein]  (cytosol)
   Genes: OIO_RS16375 or OIO_RS11905
Subsystem: Fatty acid oxidation

1. L-ascorbate 6-phosphate lactonase, EC 3.1.1.-
   L-ascorbate-6-phosphate + H2O → 3-keto-L-gulonate-6-phosphate + H+  (cytosol)
   Genes: OIO_RS14360
Subsystem: Ascorbate and aldarate metabolism

1. biotin-carboxyl-carrier-protein:carbon-dioxide ligase (ADP-forming)
   Holocarboxylase (biotin covalent bound to Lys residue of apoC) + ATP + Bicarbonate → ADP + Carboxybiotin-carboxyl-carrier protein + H+ + phosphate  (cytosol)
   Genes: unknown gene and OIO_RS18110 and OIO_RS16350 and OIO_RS16360
Subsystem: Biotin metabolism

1. Coproporphyrinogen Oxidase (O2 Required), EC 1.3.3.3
   Coproporphyrinogen III + 2 H+ + O2 → 2 CO2 + 2 H2O + Protoporphyrinogen IX  (cytosol)
   Genes: OIO_RS08725
Subsystem: Heme synthesis

1. Glucose-1-Phosphate Thymidylyltransferase, EC 2.7.7.24
   dTTP + D-Glucose 1-phosphate + H+ → dTDP-glucose(2-) + Diphosphate  (cytosol)
   Genes: OIO_RS16670
2. DTDPglucose 4, 6-Dehydratase, EC 4.2.1.46
   dTDP-glucose(2-) → dTDP-4-dehydro-6-deoxy-alpha-D-glucose(2-) + H2O  (cytosol)
   Genes: OIO_RS16600 or OIO_RS16660
Subsystem: Nucleotide sugar metabolism

1. L-Glutamate 5-Semialdehyde Dehydratase (Spontaneous)
   L-Glutamate 5-semialdehyde → 1-Pyrroline-5-carboxylate + H2O + H+  (cytosol)
2. ornithine carbamoyltransferase, EC 2.1.3.3
   Carbamoyl phosphate + Ornithine ⇌ L-citrulline + H+ + phosphate  (cytosol)
   Genes: 1138906.3.482_21.peg
Subsystem: Urea cycle

1. B-galactosidase (Lactulose)
   H2O + Lactulose → D-Fructose + D-Galactose  (cytosol)
   Genes: 1138906.3.574_13.peg or 1138906.3.575_14.peg
Subsystem: Heparan sulfate degradation

1. Glutamyl-tRNA synthetase, EC 6.1.1.17
   ATP + L-glutamate + tRNA (Glu) → AMP + L-Glutamyl-tRNA(Glu) + Diphosphate  (cytosol)
   Genes: OIO_RS17810
Subsystem: tRNA Charging

1. Carboxylic Acid Dissociation, EC 4.2.1.1
   CO2 + H2O ⇌ H+ + Bicarbonate  (cytosol)
Subsystem: Miscellaneous

1. histidinol-phosphatase, EC 3.1.3.15
   H2O + L-Histidinol phosphate → L-Histidinol + phosphate  (cytosol)
   Genes: 1138906.3.2503_11.peg
Subsystem: Histidine metabolism

1. Cystathionine Gamma-Lyase, EC 4.4.1.1
   H2O + selenomethionine ⇌ 2-Oxobutanoate + Methaneselenol + Ammonium  (cytosol)
   Genes: 1138906.3.2600.peg
Subsystem: Selenoamino acid metabolism

1. isochorismatase, EC 3.3.2.1
   H2O + Isochorismate → 2,3-Dihydro-2,3-dihydroxybenzoate + Pyruvate  (cytosol)
   Genes: OIO_RS09645 or OIO_RS19320
Subsystem: Biosynthesis of siderophore group nonribosomal peptides

1. Malonate decarboxylase, EC 4.1.1.89
   Malonate + H+ → Acetate + CO2  (cytosol)
   Genes: unknown gene and OIO_RS11925 and OIO_RS11915 and OIO_RS11920 and OIO_RS11910 and unknown genes
2. Peptide-methionine thioredoxin-disulfide S-oxidoreductase
   H2O + Peptide-L-methionine + Oxidized thioredoxin ⇌ Peptide-L-methionine (R)-S-oxide + Reduced thioredoxin  (cytosol)
   Genes: OIO_RS11195
Subsystem: Others

1. phosphonoacetaldehyde hydrolase, EC 3.11.1.1
   H2O + Phosphonoacetaldehyde → Acetaldehyde + phosphate  (cytosol)
   Genes: OIO_RS08555
Subsystem: Aminophosphonate metabolism

1. Inorganic Diphosphatase, EC 3.6.1.1
   H2O + Diphosphate → H+ + 2 phosphate  (cytosol)
   Genes: OIO_RS13695
Subsystem: Oxidative phosphorylation

1. RE1944, EC 2.3.1.65
   ATP + Lipoate ⇌ lipoyl-AMP(1-) + Diphosphate  (cytosol)
   Genes: OIO_RS17025
Subsystem: Lipoate metabolism

1. dTDP-4-dehydrorhamnose reductase, reversible, EC 1.1.1.133
   dTDP-4-dehydro-6-deoxy-L-mannose(2-) + H+ + NADPH ⇌ dTDP-L-rhamnose + NADP+  (cytosol)
   Genes: OIO_RS16655
Subsystem: Lipopolysaccharide biosynthesis

1. Thioredoxin reductase (EC 1.8.1.9)
   H+ + NADPH + Oxidized thioredoxin ⇌ NADP+ + Reduced thioredoxin  (cytosol)
   Genes: OIO_RS07400 or OIO_RS14460
Subsystem: Sulfur metabolism

1. ATP:(R)-Glycerate 3-Phosphotransferase Ec:2.7.1.31
   ATP + D-glycerate → 3-Phospho-D-glycerate + ADP + H+  (cytosol)
   Genes: OIO_RS09060 or OIO_RS18035 or OIO_RS06440
Subsystem: Unassigned